Bile acid metabolism in Escherichia coli DEC2E
Subsystem of AGORA2 Escherichia coli DEC2E, a genome-scale metabolic model of Escherichia coli DEC2E, version 2.01. It holds 6 reactions and 2 genes.

1. 7-alpha-hydroxysteroid dehydrogenase (7AHSDH)
   Cholate + NAD+ <=> 3alpha,12alpha-Dihydroxy-7-oxo-5beta-cholanate + H+ + NADH  (cytosol)

2. 7-alpha hydroxysteroid dehydrogenase, NAD+ dependent, cholate specific, periplasmatic (7AHSDHepp)
   Cholate [periplasm] + NAD+ [cytosol] <=> 3alpha,12alpha-Dihydroxy-7-oxo-5beta-cholanate [periplasm] + H+ [cytosol] + NADH [cytosol]

3. 7-alpha hydroxysteroid dehydrogenase, NAD+ dependent, chenodeoxycholate specific, periplasmatic (CDCA7aHSDHepp)
   chenodeoxycholate [periplasm] + NAD+ [cytosol] <=> 7-Dehydrochenodeoxycholate [periplasm] + H+ [cytosol] + NADH [cytosol]

4. Glycodeoxycholate hydrolysis by bile salt hydrolase (EC 3.5.1.24), periplasmatic (GDCABSHepp)
   Glycodeoxycholic Acid + H2O => deoxycholic acid + Glycine + H+  (periplasm)

5. rxn03289 (HC01459OR)
   3alpha,7alpha,12alpha,24-Tetrahydroxy-5beta-cholestanoyl-CoA + NAD+ <=> 3alpha,7alpha,12alpha-trihydroxy-24-oxo-5beta-cholestan-26-oyl-CoA(4-) + H+ + NADH  (cytosol)
   Genes: BD19_RS11450 or BD19_RS03375

6. Taurodeoxycholate hydrolysis by bile salt hydrolase (EC 3.5.1.24), periplasmatic (TDCABSHepp)
   H2O + Taurodeoxycholic acid => deoxycholic acid + Taurine  (periplasm)

Genes: BD19_RS11450, BD19_RS03375